lane121s003980_megahit (franciscozorrilla/soil_auxo): Cysteine Metabolism
Organism: an organism or community that the file does not name
15 reactions and 13 genes.
The model file names no subsystems; reactions are grouped by the subsystem or pathway that their identifiers have in BiGG, VMH, KEGG or MetaCyc, so a group may be only a fragment of its pathway.

1. Adenylyl-sulfate kinase (ADSK), EC 2.7.1.25
   Adenosine 5'-phosphosulfate + ATP => ADP + H+ + 3'-Phosphoadenylyl sulfate  (cytosol)
   Genes: k141_136_flag_0_multi_240_8043_len_138752_33

2. Phosphoadenylyl-sulfate reductase (thioredoxin) (PAPSR), EC 1.8.4.8
   3'-Phosphoadenylyl sulfate + Reduced thioredoxin => 2 H+ + Adenosine 3',5'-bisphosphate + Sulfite + Oxidized thioredoxin  (cytosol)

3. 3',5'-bisphosphate nucleotidase (BPNT), EC 3.1.3.7, 3.1.3.97
   H2O + Adenosine 3',5'-bisphosphate => AMP + Phosphate  (cytosol)

4. Alanyl aminopeptidase (cys-gly) (AMPTASECG), EC 3.4.11.1, 3.4.11.2, 3.4.11.23, 3.4.13.-, 3.4.13.18
   Cys Gly + H2O => L-Cysteine + Glycine  (cytosol)
   Genes: k141_124_flag_0_multi_258_5493_len_283475_279 or k141_147_flag_1_multi_183_9706_len_149562_110 or k141_91_flag_0_multi_246_0000_len_229253_122

5. Cysteine Desulfhydrase (CYSDS), EC 4.4.1.1, 4.4.1.28, 4.4.1.8
   L-Cysteine + H2O => Hydrogen sulfide + Ammonium + Pyruvate  (cytosol)
   Genes: k141_133_flag_1_multi_255_0000_len_171254_57 or k141_51_flag_0_multi_212_9211_len_110879_116

6. Cysteine synthase (CYSS), EC 2.5.1.47, 2.5.1.65
   O-Acetyl-L-serine + Hydrogen sulfide => Acetate + L-Cysteine + H+  (cytosol)
   Genes: k141_65_flag_0_multi_228_9469_len_103116_39

7. Cysteine desulfurase (CYSDSF)
   L-Cysteine <=> L-Alanine + Sulfur  (cytosol)
   Genes: k141_133_flag_1_multi_255_0000_len_171254_63

8. Cysteine transaminase (CYSTA), EC 2.6.1.1, 2.6.1.3
   2-Oxoglutarate + L-Cysteine => L-Glutamate + Mercaptopyruvate  (cytosol)

9. 3-mercaptopyruvate sulfurtransferase (MCPST), EC 2.8.1.2
   Hydrogen cyanide + Mercaptopyruvate => H+ + Pyruvate + Thiocyanate  (cytosol)
   Genes: k141_114_flag_0_multi_233_9723_len_202170_160

10. Cysteine synthase (CYSS_2), EC 2.5.1.47, 2.5.1.65
   O-Acetyl-L-serine + Hydrogen sulfide => Acetate + L-Cysteine + H+  (cytosol)
   Genes: k141_138_flag_1_multi_278_8575_len_48767_10

11. D-cysteine desulfhydrase (CYSDDS), EC 4.4.1.15
   D-Cysteine + H2O => Hydrogen sulfide + Ammonium + Pyruvate  (cytosol)
   Genes: k141_51_flag_0_multi_212_9211_len_110879_116

12. Serine O-acetyltransferase (SERAT), EC 2.3.1.30
   Acetyl-CoA + L-Serine <=> O-Acetyl-L-serine + CoA  (cytosol)
   Genes: k141_124_flag_0_multi_258_5493_len_283475_168 or k141_81_flag_1_multi_267_9451_len_58505_62

13. Cysteine synthase  Thiosulfate (AHSERL4), EC 2.5.1.47, 2.5.1.49, 4.2.99.8
   O-Acetyl-L-serine + Reduced thioredoxin + Thiosulfate => Acetate + L-Cysteine + H+ + Sulfite + Oxidized thioredoxin  (cytosol)
   Genes: k141_138_flag_1_multi_278_8575_len_48767_10

14. O-acetyl-L-serine sulfhydrylase (SLCYSS), EC 2.5.1.47
   O-Acetyl-L-serine + Thiosulfate => Acetate + S-Sulfo-L-cysteine  (cytosol)
   Genes: k141_137_flag_0_multi_243_9786_len_578528_616 or k141_138_flag_1_multi_278_8575_len_48767_10

15. S-sulfo-L-cysteine sulfite lyase (SCYSSL)
   2 Reduced glutathione + S-Sulfo-L-cysteine => L-Cysteine + Oxidized glutathione + H+ + Sulfite  (cytosol)